One subsystem of 1946118.0 (lanl/friendlyNets), a genome-scale metabolic model of Blautia sp. UBA2945: 21 reactions and 21 genes.
The model file names no subsystems; reactions are grouped by the subsystem or pathway that their identifiers have in BiGG, VMH, KEGG or MetaCyc, so a group may be only a fragment of its pathway.

1. ATP:shikimate 3-phosphotransferase, EC 2.7.1.71
   Shikimate + ATP => 3-phosphoshikimate + ADP + H+  (cytosol)
   Genes: WP_015524429.1 or WP_021652296.1 or WP_044961515.1

2. Phosphoenolpyruvate:3-phosphoshikimate 5-O-(1-carboxyvinyl)-transferase, EC 2.5.1.19
   Phosphoenolpyruvate + 3-phosphoshikimate <=> Phosphate + 5-O--1-Carboxyvinyl-3-phosphoshikimate  (cytosol)
   Genes: WP_021652641.1

3. 5-O-(1-Carboxyvinyl)-3-phosphoshikimate phosphate-lyase (chorismate-forming), EC 4.2.3.5
   5-O--1-Carboxyvinyl-3-phosphoshikimate => Phosphate + Chorismate  (cytosol)
   Genes: WP_044962434.1

4. Chorismate pyruvate-lyase (amino-accepting), EC 4.1.3.27
   L-Glutamine + Chorismate => Anthranilate + Pyruvate + L-Glutamate + H+  (cytosol)
   Genes: WP_044961886.1 and (WP_044961185.1 or WP_021652158.1)

5. N-(5-Phospho-D-ribosyl)anthranilate:pyrophosphate phosphoribosyl-transferase, EC 2.4.2.18
   Anthranilate + PRPP => PPi + H+ + N-5-phosphoribosyl-anthranilate  (cytosol)
   Genes: WP_021652159.1

6. N-(5-Phospho-beta-D-ribosyl)anthranilate ketol-isomerase, EC 5.3.1.24
   N-5-phosphoribosyl-anthranilate <=> 1-(2-carboxyphenylamino)-1-deoxyribulose 5-phosphate  (cytosol)
   Genes: WP_021652161.1

7. 1-(2-Carboxyphenylamino)-1-deoxy-D-ribulose-5-phosphate carboxy-lyase(cyclizing), EC 4.1.1.48
   H+ + 1-(2-carboxyphenylamino)-1-deoxyribulose 5-phosphate => H2O + CO2 + Indoleglycerol phosphate  (cytosol)
   Genes: WP_044961888.1

8. (1S,2R)-1-C-(indol-3-yl)glycerol 3-phosphate D-glyceraldehyde-3-phosphate-lyase, EC 4.1.2.8, 4.2.1.20
   Indoleglycerol phosphate <=> Glyceraldehyde3-phosphate + indol  (cytosol)
   Genes: WP_021652162.1 and WP_021652163.1

9. L-serine hydro-lyase (adding indole; L-tryptophan-forming), EC 4.2.1.122, 4.2.1.20
   L-Serine + indol => L-Tryptophan + H2O  (cytosol)
   Genes: WP_021652162.1 and WP_021652163.1

10. Chorismate pyruvatemutase, EC 5.4.99.5
   Chorismate => Prephenate  (cytosol)
   Genes: WP_021650329.1 or WP_021650329.1 or WP_021652296.1

11. Prephenate:NAD+ oxidoreductase(decarboxylating), EC 1.3.1.12
   Prephenate + NAD => p-hydroxyphenylpyruvate + NADH + CO2  (cytosol)
   Genes: WP_021652641.1 or WP_015525209.1

12. Prephenate:NADP+ oxidoreductase(decarboxylating), EC 1.3.1.13
   NADP + Prephenate => NADPH + CO2 + p-hydroxyphenylpyruvate  (cytosol)
   Genes: WP_015525209.1

13. prephenate hydro-lyase (decarboxylating; phenylpyruvate-forming), EC 4.2.1.51, 4.2.1.91
   H+ + Prephenate => Phenylpyruvate + H2O + CO2  (cytosol)
   Genes: WP_021650329.1 or WP_021652296.1 or WP_021650329.1

14. chorismate pyruvate-lyase (amino-accepting; anthranilate-forming), EC 4.1.3.27
   NH3 + Chorismate => H2O + Pyruvate + H+ + Anthranilate  (cytosol)
   Genes: WP_044961886.1 and (WP_044961185.1 or WP_021652158.1)

15. Shikimate:NADP+ 3-oxidoreductase, EC 1.1.1.25, 1.1.1.282
   NADP + Shikimate <=> 3-Dehydroshikimate + NADPH + H+  (cytosol)
   Genes: WP_044961967.1 or WP_021652363.1 or WP_021652300.1

16. shikimate:NAD+ 3-oxidoreductase, EC 1.1.1.-, 1.1.1.282
   NAD + Shikimate <=> NADH + H+ + 3-Dehydroshikimate  (cytosol)
   Genes: WP_044961967.1 or WP_021652363.1 or WP_021652300.1

17. L-quinate:NAD+ 3-oxidoreductase, EC 1.1.1.24, 1.1.1.282
   Quinate + NAD <=> NADH + H+ + 5-Dehydroquinate  (cytosol)
   Genes: WP_044961967.1 or WP_021652363.1 or WP_021652300.1

18. 3-Dehydroquinate hydro-lyase, EC 4.2.1.10
   5-Dehydroquinate => H2O + 3-Dehydroshikimate  (cytosol)
   Genes: WP_015527030.1

19. L-quinate:NADP+ 3-oxidoreductase, EC 1.1.1.282
   NADP + Quinate <=> NADPH + H+ + 5-Dehydroquinate  (cytosol)
   Genes: WP_044961967.1 or WP_021652363.1 or WP_021652300.1

20. Phosphoenolpyruvate:D-erythrose-4-phosphate C-(1-carboxyvinyl)transferase (phosphate hydrolysing, 2-carboxy-2-oxoethyl-forming), EC 2.5.1.54, 4.1.2.15
   H2O + Phosphoenolpyruvate + D-Erythrose4-phosphate => Phosphate + DAHP  (cytosol)
   Genes: WP_021650817.1

21. 2-Dehydro-3-deoxy-D-arabino-heptonate 7-phosphate phosphate-lyase (cyclyzing), EC 4.2.3.4
   DAHP => 5-Dehydroquinate + Phosphate  (cytosol)
   Genes: WP_021652061.1

Genes: WP_021652162.1, WP_021652163.1, WP_015524429.1, WP_021652296.1, WP_044961515.1, WP_021652641.1, WP_015525209.1, WP_021652061.1, WP_044961886.1, WP_044961185.1, WP_021652158.1, WP_021650329.1, WP_044961967.1, WP_021652363.1, WP_021652300.1, WP_044962434.1, WP_021652161.1, WP_021652159.1, WP_015527030.1, WP_021650817.1, WP_044961888.1

Subsystem: Phenylalanine, tyrosine and tryptophan biosynthesis